Path2Models BMID000000141493: Tryptophan metabolism
Organism: Thermotoga lettingae (strain ATCC BAA-301 / DSM 14385 / TMO)
5 reactions and 4 genes.
The model assigns no subsystems; reactions are grouped by the KEGG pathway of their KEGG reaction, so a group may be only a fragment of its pathway. Arrows are two-way because the pipeline did not curate directions.

- CoA + acetoacetyl-CoA(4-) <=> 2 acetyl-CoA(4-) in the intracellular. Acetyl-CoA:acetyl-CoA C-acetyltransferase (EC 2.3.1.16, 2.3.1.9), encoded by Tlet_1557. KEGG R00238.
- H2O + indole-3-acetamide <=> NH4(+) + indole-3-acetate in the intracellular. Indole-3-acetamide amidohydrolase (EC 3.5.1.4), encoded by Tlet_1084 or MetaCyc_GI64_416_MONOMER. KEGG R03096.
- 2 H(+) + 2 hydrogen peroxide + 2 superoxide + Cinnavalininate <=> 2 3-hydroxyanthranilate + 4 dioxygen in the intracellular. R02670 (EC 1.11.1.21, 1.11.1.6), encoded by Tlet_1209. KEGG R02670.
- H2O + quinolinate(2-) <=> cis,cis-2-amino-3-(3-oxoprop-1-enyl)but-2-enedioate in the intracellular. R04293, no gene assigned. KEGG R04293.
- H2O + crotonoyl-CoA(4-) <=> (S)-3-hydroxybutanoyl-CoA(4-) in the intracellular. (S)-3-Hydroxybutanoyl-CoA hydro-lyase (EC 4.2.1.-, 4.2.1.116, 4.2.1.17, 4.2.1.55), no gene assigned. KEGG R03026.

Genes: Tlet_1557, Tlet_1084, MetaCyc_GI64_416_MONOMER, Tlet_1209